bg11-EX_photon_e:706.676-6_a_sunrise_30Context_Model (extrevaro/e-merlin): Nucleotide Salvage Pathway
Organism: an organism or community that the file does not name
33 reactions and 27 genes.
The model file names no subsystems; reactions are grouped by the subsystem or pathway that their identifiers have in BiGG, VMH, KEGG or MetaCyc, so a group may be only a fragment of its pathway.

reaction | equation | compartment | EC | gene rule | PMID
Adenylate cyclase | ATP C10H12N5O13P3 → Diphosphate + CAMP C10H11N5O6P | cytosol | 4.6.1.1 | SGL_RS03900 or SGL_RS08340 or SGL_RS08610 | -
ADPribose diphosphatase | H2O + ADPribose C15H21N5O14P2 → Alpha-D-Ribose 5-phosphate + 2 H+ + AMP C10H12N5O7P | cytosol | 3.6.1.13 | SGL_RS02230 or SGL_RS05525 | -
Deoxyadenylate kinase | ATP C10H12N5O13P3 + DAMP C10H12N5O6P ⇌ ADP C10H12N5O10P2 + DADP C10H12N5O9P2 | cytosol | 2.7.4.11, 2.7.4.13, 2.7.4.3 | SGL_RS02195 or SGL_RS05755 | -
Nucleoside-diphosphate kinase (ATP:dADP) | ATP C10H12N5O13P3 + DADP C10H12N5O9P2 ⇌ ADP C10H12N5O10P2 + DATP C10H12N5O12P3 | cytosol | 2.7.4.6 | SGL_RS12365 | -
Adenylate kinase | ATP C10H12N5O13P3 + AMP C10H12N5O7P ⇌ 2 ADP C10H12N5O10P2 | cytosol | 2.7.4.3 | SGL_RS02195 or SGL_RS05755 | -
Cytosine deaminase | H2O + H+ + Cytosine → Ammonium + Uracil | cytosol | 3.5.4.1 | SGL_RS06770 | -
Uracil phosphoribosyltransferase | 5-Phospho-alpha-D-ribose 1-diphosphate + Uracil → Diphosphate + UMP C9H11N2O9P | cytosol | 2.4.2.9 | SGL_RS02850 or SGL_RS14540 | -
UMP kinase | ATP C10H12N5O13P3 + UMP C9H11N2O9P ⇌ ADP C10H12N5O10P2 + UDP C9H11N2O12P2 | cytosol | 2.7.4.14, 2.7.4.22, 2.7.4.4 | SGL_RS10105 or SGL_RS12175 | -
Pyruvate kinase(2) | H+ + Phosphoenolpyruvate + UDP C9H11N2O12P2 → Pyruvate + UTP C9H11N2O15P3 | cytosol | 2.7.1.40 | SGL_RS07035 or SGL_RS15640 | -
Nucleoside triphosphate pyrophosphorylase (utp) | H2O + UTP C9H11N2O15P3 → H+ + Diphosphate + UMP C9H11N2O9P | cytosol | 3.6.1.8, 3.6.1.9 | SGL_RS04290 | -
Ribonucleoside-diphosphate reductase (UDP) | UDP C9H11N2O12P2 + Reduced thioredoxin → H2O + DUDP C9H11N2O11P2 + Oxidized thioredoxin | cytosol | 1.17.4.1 | SGL_RS04290 | -
Uridylate kinase (dUMP) | ATP C10H12N5O13P3 + DUMP C9H11N2O8P ⇌ ADP C10H12N5O10P2 + DUDP C9H11N2O11P2 | cytosol | 2.7.4.13, 2.7.4.4, 2.7.4.9 | SGL_RS12945 | -
Guanylate cyclase | GTP C10H12N5O14P3 → Diphosphate + 3',5'-Cyclic GMP | cytosol | 4.6.1.1, 4.6.1.2 | SGL_RS03900 or SGL_RS08340 or SGL_RS08610 | -
Guanylate kinase (GMP:ATP) | ATP C10H12N5O13P3 + GMP C10H12N5O8P ⇌ ADP C10H12N5O10P2 + GDP C10H12N5O11P2 | cytosol | 2.7.4.8 | SGL_RS02240 | -
Nicotinate-nucleotide adenylyltransferase | ATP C10H12N5O13P3 + H+ + Nicotinate D-ribonucleotide ⇌ Diphosphate + Deamino-NAD+ | cytosol | 2.7.7.1, 2.7.7.18 | SGL_RS05460 or SGL_RS16030 | -
Thymidine kinase (ATP:thymidine) | ATP C10H12N5O13P3 + Thymidine C10H14N2O5 → ADP C10H12N5O10P2 + H+ + DTMP C10H13N2O8P | cytosol | 2.7.1.145, 2.7.1.21 | SGL_RS12945 | -
DTMP kinase | ATP C10H12N5O13P3 + DTMP C10H13N2O8P ⇌ ADP C10H12N5O10P2 + DTDP C10H13N2O11P2 | cytosol | 2.7.4.12, 2.7.4.13, 2.7.4.9 | SGL_RS12945 | -
Nucleoside-diphosphate kinase (ATP:dTDP) | ATP C10H12N5O13P3 + DTDP C10H13N2O11P2 ⇌ ADP C10H12N5O10P2 + DTTP C10H13N2O14P3 | cytosol | 2.7.4.6 | SGL_RS12365 | -
Thymidylate synthase | 5,10-Methylenetetrahydrofolate + DUMP C9H11N2O8P → 7,8-Dihydrofolate + DTMP C10H13N2O8P | cytosol | 2.1.1.45 | SGL_RS04435 | -
Pyruvate kinase(3) | H+ + GDP C10H12N5O11P2 + Phosphoenolpyruvate → GTP C10H12N5O14P3 + Pyruvate | cytosol | 2.7.1.40 | SGL_RS07035 or SGL_RS15640 | -
Ribonucleoside-diphosphate reductase (GDP) | GDP C10H12N5O11P2 + Reduced thioredoxin → H2O + DGDP C10H12N5O10P2 + Oxidized thioredoxin | cytosol | 1.17.4.1 | SGL_RS10995 and SGL_RS18250 | -
Nucleoside-diphosphate kinase (ATP:dGDP) | ATP C10H12N5O13P3 + DGDP C10H12N5O10P2 ⇌ ADP C10H12N5O10P2 + DGTP C10H12N5O13P3 | cytosol | 2.7.4.6 | SGL_RS12365 | -
Nucleoside triphosphate tripolyhydrolase | H2O + DGTP C10H12N5O13P3 → Inorganic triphosphate + Deoxyguanosine | cytosol | 3.1.5.1 | SGL_RS14375 | -
Ribonucleoside-diphosphate reductase (ADP) | ADP C10H12N5O10P2 + Reduced thioredoxin → H2O + DADP C10H12N5O9P2 + Oxidized thioredoxin | cytosol | 1.17.4.1 | SGL_RS10995 and SGL_RS18250 | -
5'-nucleotidase (AMP) | H2O + AMP C10H12N5O7P → Phosphate + Adenosine | cytosol | 3.1.3.5 | SGL_RS06530 or SGL_RS18120 | -
Purine-nucleoside phosphorylase (Adenosine) | Phosphate + Adenosine ⇌ Adenine + Alpha-D-Ribose 1-phosphate | cytosol | 2.4.2.1 | - | -
Adenine phosphoribosyltransferase | Adenine + 5-Phospho-alpha-D-ribose 1-diphosphate → Diphosphate + AMP C10H12N5O7P | cytosol | 2.4.2.7, 2.4.2.8 | SGL_RS09235 | -
Cytidylate kinase (CMP) | ATP C10H12N5O13P3 + CMP C9H12N3O8P ⇌ ADP C10H12N5O10P2 + CDP C9H12N3O11P2 | cytosol | 2.7.4.14, 2.7.4.25 | SGL_RS10105 | -
Pyruvate kinase(4) | H+ + CDP C9H12N3O11P2 + Phosphoenolpyruvate → Pyruvate + CTP C9H12N3O14P3 | cytosol | 2.7.1.40 | SGL_RS07035 or SGL_RS15640 | -
Nucleoside triphosphate pyrophosphorylase (ctp) | H2O + CTP C9H12N3O14P3 → H+ + Diphosphate + CMP C9H12N3O8P | cytosol | 3.6.1.65, 3.6.1.8, 3.6.1.9 | SGL_RS04290 | -
5'-nucleotidase (CMP) | H2O + CMP C9H12N3O8P → Phosphate + Cytidine | cytosol | 3.1.3.5, 3.1.3.91 | SGL_RS06530 or SGL_RS18120 | -
Ribonucleoside-diphosphate reductase (CDP) | CDP C9H12N3O11P2 + Reduced thioredoxin → H2O + DCDP C9H12N3O10P2 + Oxidized thioredoxin | cytosol | 1.17.4.1 | SGL_RS10995 and SGL_RS18250 | -
Nucleoside-diphosphate kinase (ATP:dCDP) | ATP C10H12N5O13P3 + DCDP C9H12N3O10P2 ⇌ ADP C10H12N5O10P2 + DCTP C9H12N3O13P3 | cytosol | 2.7.4.6 | SGL_RS12365 | -

Genes: SGL_RS03900, SGL_RS08340, SGL_RS08610, SGL_RS02230, SGL_RS05525, SGL_RS12945, SGL_RS02195, SGL_RS05755, SGL_RS09235, SGL_RS06770, SGL_RS10105, SGL_RS02240, SGL_RS05460, SGL_RS16030, SGL_RS12365, SGL_RS14375, SGL_RS04435, SGL_RS12175, SGL_RS07035, SGL_RS15640, SGL_RS10995, SGL_RS18250, SGL_RS04290, SGL_RS02850, SGL_RS14540, SGL_RS06530, SGL_RS18120